Transport, extracellular in an organism or community that the file does not name
Subsystem of SRR9220579.asm1 (Gibbons-Lab/2021_microbiome_course_data), a genome-scale metabolic model of an organism or community that the file does not name. It holds 70 reactions and 82 genes.
The model file names no subsystems; reactions are grouped by the subsystem or pathway that their identifiers have in BiGG, VMH, KEGG or MetaCyc, so a group may be only a fragment of its pathway.

reaction | equation | compartment | EC | gene rule | PMID
ABUTt2r: 4 aminobutyrate reversible transport in via proton symport | 4-Aminobutanoate [extracellular space] + H+ [extracellular space] => 4-Aminobutanoate [cytosol] + H+ [cytosol] | several | - | k141_731_7 | -
ACALDt: Acetaldehyde reversible transport | Acetaldehyde [extracellular space] <=> Acetaldehyde [cytosol] | several | - | none (spontaneous) | -
ACMANApts: N-acetyl-D-mannosamine transport via PTS | N-Acetyl-D-mannosamine [extracellular space] + Phosphoenolpyruvate [cytosol] => N-Acetyl-D-mannosamine 6-phosphate [cytosol] + Pyruvate [cytosol] | several | - | k141_335_68 or k141_645_13 | -
ACNAMt2: N-acetylneuraminate proton symport | N-Acetylneuraminate [extracellular space] + H+ [extracellular space] => N-Acetylneuraminate [cytosol] + H+ [cytosol] | several | - | k141_472_1 | -
ACtr: Acetate transporter | Acetate [extracellular space] => Acetate [cytosol] | several | - | k141_1715_104 | -
AKGt2r: 2 oxoglutarate reversible transport via symport | 2-Oxoglutarate [extracellular space] + H+ [extracellular space] => 2-Oxoglutarate [cytosol] + H+ [cytosol] | several | - | k141_1777_68 or k141_323_11 | -
ALAt2r: L alanine reversible transport via proton symport | L-Alanine [extracellular space] + H+ [extracellular space] => L-Alanine [cytosol] + H+ [cytosol] | several | - | k141_1510_24 or k141_154_12 or k141_563_3 | -
ALAt4: Alanine-Sodium symporter | L-Alanine [extracellular space] + Sodium [extracellular space] => L-Alanine [cytosol] + Sodium [cytosol] | several | - | k141_154_12 or k141_1674_31 or k141_563_3 | -
ARGt2r: L arganine reversible transport via proton symport | L-Arginine [extracellular space] + H+ [extracellular space] => L-Arginine [cytosol] + H+ [cytosol] | several | - | k141_1385_2 or k141_1510_24 or k141_1674_31 or k141_522_1 | -
ARGt5r: ARGtiDF | L-Arginine [extracellular space] <=> L-Arginine [cytosol] | several | - | k141_1674_31 | -
BZt: Benzoate transport (diffusion) | Benzoate [extracellular space] <=> Benzoate [cytosol] | several | - | none (spontaneous) | -
CAATPS | ATP [cytosol] + 2 Calcium [cytosol] + H2O [cytosol] => ADP [cytosol] + 2 Calcium [extracellular space] + H+ [extracellular space] + Phosphate [cytosol] | several | - | k141_1727_1 | -
CHLt2: Choline transport via proton symport | Choline [extracellular space] + H+ [extracellular space] => Choline [cytosol] + H+ [cytosol] | several | - | k141_1559_2 or k141_697_29 | -
CO2t: CO2 transporter via diffusion | CO2 [extracellular space] <=> CO2 [cytosol] | several | - | k141_1814_1 (can also be spontaneous) | -
CYSt2r: L cysteine reversible transport via proton symport | L-Cysteine [extracellular space] + H+ [extracellular space] => L-Cysteine [cytosol] + H+ [cytosol] | several | - | k141_697_100 | -
CYTDt4: Cytidine transport in via sodium symport | Cytidine [extracellular space] + Sodium [extracellular space] => Cytidine [cytosol] + Sodium [cytosol] | several | - | k141_1135_18 or k141_1398_2 | -
DADNt2: Deoxyadenosine transport in via proton symport | Deoxyadenosine [extracellular space] + H+ [extracellular space] => Deoxyadenosine [cytosol] + H+ [cytosol] | several | - | k141_1135_18 or k141_1398_2 | -
DCYTt2: Deoxycytidine transport in via proton symport | Deoxycytidine [extracellular space] + H+ [extracellular space] => Deoxycytidine [cytosol] + H+ [cytosol] | several | - | k141_1135_18 or k141_1398_2 or k141_1510_29 | -
DGSNt2: Deoxyguanosine transport in via proton symport | Deoxyguanosine [extracellular space] + H+ [extracellular space] => Deoxyguanosine [cytosol] + H+ [cytosol] | several | - | k141_1135_18 | -
DINSt2: Deoxyinosine transport in via proton symport | Deoxyinosine [extracellular space] + H+ [extracellular space] => Deoxyinosine [cytosol] + H+ [cytosol] | several | - | k141_1135_18 | -
DRIBabc: Deoxyribose transport via ABC system | ATP [cytosol] + Deoxyribose [extracellular space] + H2O [cytosol] => ADP [cytosol] + Deoxyribose [cytosol] + H+ [cytosol] + Phosphate [cytosol] | several | - | k141_418_2 and k141_418_3 and k141_418_4 and k141_418_5 | -
DURIt2: Deoxyuridine transport in via proton symport | Deoxyuridine [extracellular space] + H+ [extracellular space] => Deoxyuridine [cytosol] + H+ [cytosol] | several | - | k141_1135_18 or k141_1398_2 | -
D_LACt2: D lactate transport via proton symport | H+ [extracellular space] + D-Lactate [extracellular space] => H+ [cytosol] + D-Lactate [cytosol] | several | - | k141_216_41 | -
ETHAt: Ethanolamine transport via diffusion  extracellular | Ethanolamine [extracellular space] <=> Ethanolamine [cytosol] | several | - | k141_645_39 | -
FE2t: Iron  II  transport | Fe2+ [extracellular space] => Fe2+ [cytosol] | several | - | k141_100_16 or k141_138_7 or k141_1691_2 or k141_548_50 or k141_981_12 | -
FORGLUt: Transport of N-Formimidoyl-L-Glutamate | N-Formimidoyl-L-glutamate [cytosol] <=> N-Formimidoyl-L-glutamate [extracellular space] | several | - | - | -
FORt: Formate transport via diffusion | Formate [cytosol] => Formate [extracellular space] | several | - | k141_191_5 | -
FRUpts2: Fructose transport via PEP:Pyr PTS (f6p generating) | D-Fructose [extracellular space] + Phosphoenolpyruvate [cytosol] => D-Fructose 6-phosphate [cytosol] + Pyruvate [cytosol] | several | - | k141_1398_5 or (k141_100_54 and k141_100_55) or (k141_1515_6 and k141_697_11) or (k141_1398_5 and k141_1515_4 and k141_741_9) or (k141_741_7 and k141_741_8 and k141_741_9) or (k141_1515_6 and k141_531_4 and k141_697_11 and k141_697_13) or (k141_1515_7 and k141_531_3 and k141_741_7 and k141_741_8) | -
FUMt2_2: Fumarate transport via proton symport (2 H) | Fumarate [extracellular space] + 2 H+ [extracellular space] => Fumarate [cytosol] + 2 H+ [cytosol] | several | - | k141_368_9 | -
GLCt2: D-glucose transport in via proton symport | D-Glucose [extracellular space] + H+ [extracellular space] => D-Glucose [cytosol] + H+ [cytosol] | several | - | k141_1584_76 or k141_738_19 | -
GLNt2r: L glutamine reversible transport via proton symport | L-Glutamine [extracellular space] + H+ [extracellular space] => L-Glutamine [cytosol] + H+ [cytosol] | several | - | k141_1510_24 | -
GLYALDt: Glyceraldehyde facilitated diffusion | D-Glyceraldehyde [extracellular space] <=> D-Glyceraldehyde [cytosol] | several | - | k141_100_29 or k141_1814_1 | -
GLYCLTt2r: Glycolate transport via proton symport, reversible | Glycolate [extracellular space] + H+ [extracellular space] => Glycolate [cytosol] + H+ [cytosol] | several | - | k141_1292_60 or k141_216_41 | -
GLYCt: Glycerol transport via channel | Glycerol [cytosol] <=> Glycerol [extracellular space] | several | - | k141_100_29 or k141_1814_1 | -
GLYt2r: Glycine reversible transport via proton symport | Glycine [extracellular space] + H+ [extracellular space] => Glycine [cytosol] + H+ [cytosol] | several | - | k141_1510_24 or k141_154_12 or k141_548_31 or k141_563_3 | -
GLYt4: Glycine transport via sodium symport | Glycine [extracellular space] + Sodium [extracellular space] => Glycine [cytosol] + Sodium [cytosol] | several | - | k141_563_3 | -
GUAt: Guanine transport | Guanine [extracellular space] <=> Guanine [cytosol] | several | - | k141_1685_7 | -
GUAt2r: Guanine reversible transport via proton symport | Guanine [extracellular space] + H+ [extracellular space] => Guanine [cytosol] + H+ [cytosol] | several | - | k141_1492_33 | -
H2Ot: H2O transport via diffusion | H2O [extracellular space] <=> H2O [cytosol] | several | - | k141_100_29 or k141_1814_1 or k141_738_19 (can also be spontaneous) | -
HXANt2r: Hypoxanthine reversible transport via proton symport | H+ [extracellular space] + Hypoxanthine [extracellular space] => H+ [cytosol] + Hypoxanthine [cytosol] | several | - | k141_1492_33 | -
LYSt2r: L lysine reversible transport via proton symport | H+ [extracellular space] + L-Lysine [extracellular space] => H+ [cytosol] + L-Lysine [cytosol] | several | - | k141_1510_24 | -
LYSt5r: LYStiDF | L-Lysine [extracellular space] <=> L-Lysine [cytosol] | several | - | k141_1510_24 or k141_1674_31 | -
L_LACt2r: L lactate reversible transport via proton symport | H+ [extracellular space] + L-Lactate [extracellular space] => H+ [cytosol] + L-Lactate [cytosol] | several | - | k141_1292_60 or k141_1623_2 or k141_216_41 | -
MALTTTRabc: Maltotetraose transport via ABC system | ATP [cytosol] + H2O [cytosol] + Maltotetraose [extracellular space] => ADP [cytosol] + H+ [cytosol] + Maltotetraose [cytosol] + Phosphate [cytosol] | several | 3.6.3 | k141_327_10 and k141_327_8 and k141_327_9 | -
MALTt2: Maltose transport in via proton symport | H+ [extracellular space] + Maltose [extracellular space] => H+ [cytosol] + Maltose [cytosol] | several | - | k141_1715_66 or k141_472_1 | -
MALt2_2: Malate transport via proton symport (2 H) | 2 H+ [extracellular space] + L-Malate [extracellular space] => 2 H+ [cytosol] + L-Malate [cytosol] | several | - | k141_368_9 | -
MANt2: D mannose transport in via proton symport | H+ [extracellular space] + D-Mannose [extracellular space] => H+ [cytosol] + D-Mannose [cytosol] | several | - | k141_1715_66 or k141_472_1 or k141_741_17 | -
NAt: Sodium transport (uniport) | Sodium [extracellular space] => Sodium [cytosol] | several | - | k141_184_138 or k141_738_19 | -
NAt3_1: Sodium proton antiporter  HNA is 11 | H+ [extracellular space] + Sodium [cytosol] => H+ [cytosol] + Sodium [extracellular space] | several | - | k141_135_1 or k141_135_29 or k141_1685_2 or k141_1715_95 or k141_184_138 or k141_858_1 | -
NH4t: Ammonia reversible transport | Ammonium [extracellular space] <=> Ammonium [cytosol] | several | - | k141_100_29 or k141_1205_10 | -
NMNTP: Nmntp | H+ [extracellular space] + NMN [extracellular space] => H+ [cytosol] + NMN [cytosol] | several | - | k141_319_2 | -
PHEMEt: Heme transport | Protoheme [extracellular space] <=> Protoheme [cytosol] | several | - | - | -
PIt2r: Phosphate reversible transport via symport | H+ [extracellular space] + Phosphate [extracellular space] => H+ [cytosol] + Phosphate [cytosol] | several | - | k141_325_8 or k141_953_2 | -
PNTOt2: Pantothenate reversible transport via proton symport | H+ [extracellular space] + (R)-Pantothenate [extracellular space] => H+ [cytosol] + (R)-Pantothenate [cytosol] | several | - | k141_184_137 | -
PROt2r: L proline reversible transport via proton symport | H+ [extracellular space] + L-Proline [extracellular space] => H+ [cytosol] + L-Proline [cytosol] | several | - | k141_1054_9 or k141_1551_21 or k141_1704_14 or k141_1777_68 or k141_184_90 or k141_234_3 | -
PROt4: Na+/Proline-L symporter | Sodium [extracellular space] + L-Proline [extracellular space] => Sodium [cytosol] + L-Proline [cytosol] | several | - | k141_234_3 | -
PYRt2: Pyruvate transport in via proton symport | H+ [extracellular space] + Pyruvate [extracellular space] => H+ [cytosol] + Pyruvate [cytosol] | several | - | k141_1551_21 | -
SPMDt3i: Spermidine transport in via proton antiport | H+ [extracellular space] + Spermidine [cytosol] => H+ [cytosol] + Spermidine [extracellular space] | several | - | k141_97_31 | -
SUCCt2r: Succinate transport via proton symport | H+ [extracellular space] + Succinate [extracellular space] => H+ [cytosol] + Succinate [cytosol] | several | - | k141_184_63 or k141_323_11 or k141_368_9 | -
SUCRt2: Sucrose transport in via proton symport | H+ [extracellular space] + Sucrose [extracellular space] => H+ [cytosol] + Sucrose [cytosol] | several | - | k141_472_1 | -
THMDt4: Thymidine transport in via sodium symport | Sodium [extracellular space] + Thymidine [extracellular space] => Sodium [cytosol] + Thymidine [cytosol] | several | - | k141_1135_18 or k141_1398_2 | -
THYMt: Thymine reversible transport via facilated diffusion | Thymine [extracellular space] <=> Thymine [cytosol] | several | - | k141_1685_7 | -
URAt: Uracil transport via facilated diffusion | Uracil [extracellular space] <=> Uracil [cytosol] | several | - | k141_1685_7 or k141_394_13 | -
UREAt: Urea transport via facilitate diffusion | Urea [extracellular space] <=> Urea [cytosol] | several | - | k141_100_29 or k141_1814_1 or k141_738_19 | -
URIt2: Uridine transport in via proton symport | H+ [extracellular space] + Uridine [extracellular space] => H+ [cytosol] + Uridine [cytosol] | several | - | k141_1135_18 or k141_1398_2 or k141_1510_29 | -
XYLt: D xylose reversible transport | D-Xylose [extracellular space] <=> D-Xylose [cytosol] | several | - | k141_63_2 or (k141_531_5 and k141_697_11 and k141_697_13) | -
r2535: Major Facilitator(MFS) TCDB:2.A.1.44.1 | L-Homoserine [extracellular space] <=> L-Homoserine [cytosol] | several | - | - | -
ORNt: Ornithine transport via diffusion | Ornithine [extracellular space] <=> Ornithine [cytosol] | several | - | k141_1674_31 | -
PTRCORNt7: Putrescine/ornithine antiporter | Ornithine [cytosol] + Putrescine [extracellular space] <=> Ornithine [extracellular space] + Putrescine [cytosol] | several | - | k141_1830_29 | -
ORNt2r: Orntithine reversible transport in via proton symport | H+ [extracellular space] + Ornithine [extracellular space] => H+ [cytosol] + Ornithine [cytosol] | several | - | k141_1385_2 or k141_1510_24 | -

Genes: k141_731_7, k141_335_68, k141_645_13, k141_472_1, k141_1715_104, k141_1777_68, k141_323_11, k141_1510_24, k141_154_12, k141_563_3, k141_1674_31, k141_1385_2, k141_522_1, k141_1727_1, k141_1559_2, k141_697_29, k141_1814_1, k141_697_100, k141_1135_18, k141_1398_2, k141_1510_29, k141_418_2, k141_418_3, k141_418_4, k141_418_5, k141_216_41, k141_645_39, k141_100_16, k141_138_7, k141_1691_2, k141_548_50, k141_981_12, k141_191_5, k141_1398_5, k141_100_54, k141_100_55, k141_1515_6, k141_697_11, k141_1515_4, k141_741_9, k141_741_7, k141_741_8, k141_531_4, k141_697_13, k141_1515_7, k141_531_3, k141_368_9, k141_1584_76, k141_738_19, k141_100_29, k141_1292_60, k141_548_31, k141_1685_7, k141_1492_33, k141_1623_2, k141_327_10, k141_327_8, k141_327_9, k141_1715_66, k141_741_17, k141_184_138, k141_135_1, k141_135_29, k141_1685_2, k141_1715_95, k141_858_1, k141_1205_10, k141_319_2, k141_325_8, k141_953_2, k141_184_137, k141_1054_9, k141_1551_21, k141_1704_14, k141_184_90, k141_234_3, k141_1830_29, k141_97_31, k141_184_63, k141_394_13, k141_63_2, k141_531_5